One subsystem of 1304.1551 (emmamglass/ProbioticsAndWomensHealth), a genome-scale metabolic model of Streptococcus salivarius: 14 reactions and 11 genes.
The model file names no subsystems; reactions are grouped by the subsystem or pathway that their identifiers have in BiGG, VMH, KEGG or MetaCyc, so a group may be only a fragment of its pathway.
Identifiers like stj:SALIVA_1905 are KEGG genes, often of other species, which seem to stand in for this genome's matching genes.

1. 5-Formyltetrahydrofolate Cyclo-Ligase, EC 6.3.3.2
   5-Formyltetrahydrofolate + ATP → 5-10-Methenyltetrahydrofolate + ADP + Phosphate  (cytosol)
   Genes: stj:SALIVA_1905 or lcn:C270_04450 or rum:CK1_06990

2. Methenyltetrahydrofolate Cyclohydrolase, EC 3.5.4.9
   H+ + 10-Formyltetrahydrofolate ⇌ H2O + 5-10-Methenyltetrahydrofolate  (cytosol)
   Genes: stj:SALIVA_0624

3. Methylenetetrahydrofolate Dehydrogenase (Nadp+), EC 1.5.1.5
   NADPH + 5-10-Methenyltetrahydrofolate ⇌ NADP + 5-10-Methylenetetrahydrofolate  (cytosol)
   Genes: stj:SALIVA_0624

4. 5-Methyltetrahydrofolate:Nad+ Oxidoreductase, EC 1.5.1.20
   5-10-Methylenetetrahydrofolate + NADH + H+ ⇌ 5-Methyltetrahydrofolate + NAD  (cytosol)
   Genes: stj:SALIVA_1247

5. 5,10-methylenetetrahydrofolate reductase (FADH)-(NADP), EC 1.5.1.20
   NADPH + H+ + 5-10-Methylenetetrahydrofolate ⇌ NADP + 5-Methyltetrahydrofolate  (cytosol)
   Genes: stj:SALIVA_1247

6. N2-Formyl-N1-(5-phospho-D-ribosyl)glycinamide formyltransferase, EC 2.1.2.2
   N-Formyl-GAR + 2 H+ + Tetrahydrofolate ⇌ H2O + 5-10-Methenyltetrahydrofolate + GAR  (cytosol)
   Genes: stj:SALIVA_0045

7. Formate--Tetrahydrofolate Ligase, EC 6.3.4.3
   Tetrahydrofolate + ATP + Formate ⇌ 10-Formyltetrahydrofolate + ADP + Phosphate  (cytosol)
   Genes: stj:SALIVA_1241

8. 10-Formyltetrahydrofolate:L-methionyl-tRNA N-formyltransferase, EC 2.1.2.9
   L-Methionyl-tRNA + 10-Formyltetrahydrofolate ⇌ N-Formylmethionyl-tRNA + H+ + Tetrahydrofolate  (cytosol)
   Genes: strs:SSAL8618_07390 or eat:EAT1b_2867 or thep:DYI95_004580

9. 5,6,7,8-Tetrahydrofolate:Nadp+ Oxidoreductase, EC 1.5.1.3
   Folate + 2 NADPH + 2 H+ ⇌ 2 NADP + Tetrahydrofolate  (cytosol)
   Genes: stj:SALIVA_0589

10. 5,6,7,8-tetrahydrofolate:NADP+ oxidoreductase, EC 1.5.1.3
   NADP + Tetrahydrofolate ⇌ NADPH + H+ + Dihydrofolate  (cytosol)
   Genes: stj:SALIVA_0589

11. Dihydrofolate:NAD+ oxidoreductase, EC 1.5.1.3
   NAD + Dihydrofolate ⇌ NADH + H+ + Folate  (cytosol)
   Genes: stj:SALIVA_0589

12. 5,6,7,8-Tetrahydrofolate:NAD+ oxidoreductase, EC 1.5.1.3
   2 NAD + Tetrahydrofolate ⇌ 2 NADH + 2 H+ + Folate  (cytosol)
   Genes: stj:SALIVA_0589

13. Dihydrofolate:NADP+ oxidoreductase, EC 1.5.1.3
   NADP + Dihydrofolate ⇌ NADPH + H+ + Folate  (cytosol)
   Genes: stj:SALIVA_0589

14. 5,6,7,8-Tetrahydrofolate:NAD+ oxidoreductase, EC 1.5.1.3
   NADH + H+ + Dihydrofolate ⇌ NAD + Tetrahydrofolate  (cytosol)
   Genes: stj:SALIVA_0589

Genes: stj:SALIVA_1241, stj:SALIVA_1905, lcn:C270_04450, rum:CK1_06990, stj:SALIVA_1247, strs:SSAL8618_07390, eat:EAT1b_2867, thep:DYI95_004580, stj:SALIVA_0589, stj:SALIVA_0624, stj:SALIVA_0045

Subsystem: One carbon pool by folate